NAD Metabolism in an organism or community that the file does not name
Subsystem of iBova (maureencarey/paradigm), a genome-scale metabolic model of an organism or community that the file does not name. It holds 4 reactions and 1 gene.
The model file names no subsystems; reactions are grouped by the subsystem or pathway that their identifiers have in BiGG, VMH, KEGG or MetaCyc, so a group may be only a fragment of its pathway.

1. 5'-nucleotidase, EC 3.1.3.5, 3.1.3.-
   H2O + Nicotinate D-ribonucleotide => Nicotinate D-ribonucleoside + Phosphate  (cytoplasm)
   Genes: BOVATA_019640

2. NAD nucleosidase,extracellular, EC 3.5.1.-, 3.2.2.5, 3.2.2.6
   H2O + NAD+ => ADPribose + H+ + Nicotinamide  (extracellular)

3. NADP nucleosidase, EC 3.2.2.6
   H2O + NADP+ => ADPribose 2'-phosphate + H+ + Nicotinamide  (cytoplasm)

4. NADP nucleosidase,extracellular, EC 3.2.2.6
   H2O + NADP+ => ADPribose 2'-phosphate + H+ + Nicotinamide  (extracellular)